Path2Models BMID000000142420: Tetracycline biosynthesis
Organism: Synechococcus sp. PCC 7502
1 reaction and 4 genes.
The model assigns no subsystems; reactions are grouped by the KEGG pathway of their KEGG reaction, so a group may be only a fragment of its pathway. Arrows are two-way because the pipeline did not curate directions.

1. Acetyl-CoA:carbon-dioxide ligase (ADP-forming) (MNXR358_i), EC 6.4.1.2
   H(+) + malonyl-CoA(5-) + ADP + phosphate <=> acetyl-CoA(4-) + ATP + bicarbonate  (intracellular)
   Genes: Syn7502_00108 or Syn7502_01033 or Syn7502_01264 or Syn7502_02211